NP_bin_53_pep (JianfengLiu1/Biohydrogen_GEMs_iMeta): Fatty Acid Degradation
Organism: an organism or community that the file does not name
4 reactions and 1 gene.
The model file names no subsystems; reactions are grouped by the subsystem or pathway that their identifiers have in BiGG, VMH, KEGG or MetaCyc, so a group may be only a fragment of its pathway.

reaction | equation | compartment | EC | gene rule | PMID
ACOAD1: Acyl-CoA dehydrogenase (butanoyl-CoA) | Crotonoyl-CoA + H+ + Nicotinamide adenine dinucleotide - reduced => Butanoyl-CoA + Nicotinamide adenine dinucleotide | cytosol | 1.3.1.44, 1.3.1.9, 1.3.99.2 | NP_bin_53_GM000389 | -
ACOAD2: Acyl-CoA dehydrogenase (hexanoyl-CoA) | H+ + Trans-Hex-2-enoyl-CoA + Nicotinamide adenine dinucleotide - reduced <=> Hexanoyl-CoA (n-C6:0CoA) + Nicotinamide adenine dinucleotide | cytosol | 1.3.1.44 | NP_bin_53_GM000389 | -
ACOAD3: Acyl-CoA dehydrogenase (octanoyl-CoA) | Nicotinamide adenine dinucleotide + Octanoyl-CoA (n-C8:0CoA) <=> H+ + Nicotinamide adenine dinucleotide - reduced + Trans-Oct-2-enoyl-CoA | cytosol | 1.3.99.3 | NP_bin_53_GM000389 | -
ACOAD6: Acyl-CoA dehydrogenase (tetradecanoyl-CoA) | Nicotinamide adenine dinucleotide + Tetradecanoyl-CoA (n-C14:0CoA) <=> H+ + Nicotinamide adenine dinucleotide - reduced + Trans-Tetradec-2-enoyl-CoA | cytosol | 1.3.99.3 | NP_bin_53_GM000389 | -